A KEGG organism pathway
Organism: Nocardioides okcheonensis (Prokaryotes > Bacteria > Actinomycetota > Nocardioides)
Genes are placed on KEGG's reference pathway by orthology. The organism may not use every step.

## Reaction sequence 1
(1) Pyruvate => (S)-2-Acetolactate. (S)-2-Acetolactate + CO2 <=> 2 Pyruvate (R00226, EC 2.2.1.6). Catalysed by acetolactate synthase I/II/III large subunit: LN652_06430; acetolactate synthase I/III small subunit: ilvN (LN652_06425).
(2) (S)-2-Acetolactate <=> 3-Hydroxy-3-methyl-2-oxobutanoic acid (R05071, EC 1.1.1.86). Catalysed by ketol-acid reductoisomerase: ilvC (LN652_06420).
(3) 3-Hydroxy-3-methyl-2-oxobutanoic acid => (R)-2,3-Dihydroxy-3-methylbutanoate. (R)-2,3-Dihydroxy-3-methylbutanoate + NADP+ <=> 3-Hydroxy-3-methyl-2-oxobutanoic acid + NADPH + H+ (R04440, EC 1.1.1.86). Catalysed by ketol-acid reductoisomerase: ilvC.
  Alternative to steps 2-3: (S)-2-Acetolactate => (R)-2,3-Dihydroxy-3-methylbutanoate. (R)-2,3-Dihydroxy-3-methylbutanoate + NADP+ <=> (S)-2-Acetolactate + NADPH + H+ (R04439, EC 1.1.1.86). Catalysed by ketol-acid reductoisomerase: ilvC.
(4) (R)-2,3-Dihydroxy-3-methylbutanoate => 3-Methyl-2-oxobutanoic acid. (R)-2,3-Dihydroxy-3-methylbutanoate <=> 3-Methyl-2-oxobutanoic acid + H2O (R04441, EC 4.2.1.9). Catalysed by dihydroxy-acid dehydratase: ilvD (LN652_06485).
(5) 3-Methyl-2-oxobutanoic acid <=> L-Valine. L-Valine + 2-Oxoglutarate <=> 3-Methyl-2-oxobutanoic acid + L-Glutamate (R01214, EC 2.6.1.42). Catalysed by branched-chain amino acid aminotransferase: LN652_01010, LN652_06345.
(6) New starting compound: 2-Oxobutanoate => (S)-2-Aceto-2-hydroxybutanoate. Pyruvate + 2-Oxobutanoate <=> (S)-2-Aceto-2-hydroxybutanoate + CO2 (R08648, EC 2.2.1.6). Catalysed by acetolactate synthase I/II/III large subunit: LN652_06430; acetolactate synthase I/III small subunit: ilvN.
(7) (S)-2-Aceto-2-hydroxybutanoate <=> (R)-3-Hydroxy-3-methyl-2-oxopentanoate (R05069, EC 1.1.1.86). Catalysed by ketol-acid reductoisomerase: ilvC.
(8) (R)-3-Hydroxy-3-methyl-2-oxopentanoate => (R)-2,3-Dihydroxy-3-methylpentanoate. (R)-2,3-Dihydroxy-3-methylpentanoate + NADP+ <=> (R)-3-Hydroxy-3-methyl-2-oxopentanoate + NADPH + H+ (R05068, EC 1.1.1.86). Catalysed by ketol-acid reductoisomerase: ilvC.
(9) (R)-2,3-Dihydroxy-3-methylpentanoate => (S)-3-Methyl-2-oxopentanoic acid. (R)-2,3-Dihydroxy-3-methylpentanoate <=> (S)-3-Methyl-2-oxopentanoic acid + H2O (R05070, EC 4.2.1.9). Catalysed by dihydroxy-acid dehydratase: ilvD.
(10) (S)-3-Methyl-2-oxopentanoic acid <=> L-Isoleucine. L-Isoleucine + 2-Oxoglutarate <=> (S)-3-Methyl-2-oxopentanoic acid + L-Glutamate (R02199, EC 2.6.1.42). Catalysed by branched-chain amino acid aminotransferase: LN652_01010, LN652_06345.

## Reaction sequence 2
(1) Oxaloacetate + Acetyl-CoA => Citrate. Citrate + CoA <=> Acetyl-CoA + H2O + Oxaloacetate (R00351, EC 2.3.3.1). Catalysed by citrate synthase: LN652_10135, LN652_17615.
(2) Citrate => Isocitrate. Citrate <=> cis-Aconitate + H2O (R01325, EC 4.2.1.3). Catalysed by aconitate hydratase A / 2-methylisocitrate dehydratase: acnA (LN652_01520). Then: Isocitrate <=> cis-Aconitate + H2O (R01900, EC 4.2.1.3). Catalysed by aconitate hydratase A / 2-methylisocitrate dehydratase: acnA. Alternatively: Citrate <=> Isocitrate (R01324, EC 4.2.1.3). Catalysed by aconitate hydratase A / 2-methylisocitrate dehydratase: acnA.
(3) Isocitrate => 2-Oxoglutarate. Isocitrate + NADP+ <=> Oxalosuccinate + NADPH + H+ (R01899, EC 1.1.1.42). Catalysed by isocitrate dehydrogenase: LN652_18155. Then: Oxalosuccinate <=> 2-Oxoglutarate + CO2 (R00268, EC 1.1.1.42). Catalysed by isocitrate dehydrogenase: LN652_18155. Alternatively: Isocitrate + NADP+ <=> 2-Oxoglutarate + CO2 + NADPH + H+ (R00267, EC 1.1.1.42). Catalysed by isocitrate dehydrogenase: LN652_18155.

## Reaction sequence 3
(1) L-Glutamate => N-Acetyl-L-glutamate. Acetyl-CoA + L-Glutamate <=> CoA + N-Acetyl-L-glutamate (R00259, EC 2.3.1.1). Catalysed by glutamate N-acetyltransferase / amino-acid N-acetyltransferase: argJ (LN652_03375); N-acetylglutamate synthase: LN652_07985.
(2) N-Acetyl-L-glutamate => N-Acetyl-L-glutamate 5-phosphate. ATP + N-Acetyl-L-glutamate <=> ADP + N-Acetyl-L-glutamate 5-phosphate (R02649, EC 2.7.2.8). Catalysed by acetylglutamate kinase: argB (LN652_03370).
(3) N-Acetyl-L-glutamate 5-phosphate => N-Acetyl-L-glutamate 5-semialdehyde. N-Acetyl-L-glutamate 5-semialdehyde + Orthophosphate + NADP+ <=> N-Acetyl-L-glutamate 5-phosphate + NADPH + H+ (R03443, EC 1.2.1.38). Catalysed by N-acetyl-gamma-glutamyl-phosphate reductase: argC (LN652_03380).
(4) N-Acetyl-L-glutamate 5-semialdehyde => N-Acetylornithine. N-Acetylornithine + 2-Oxoglutarate <=> N-Acetyl-L-glutamate 5-semialdehyde + L-Glutamate (R02283, EC 2.6.1.11). Catalysed by acetylornithine/N-succinyldiaminopimelate aminotransferase: LN652_03365.
(5) N-Acetylornithine => L-Ornithine. N-Acetylornithine + L-Glutamate <=> L-Ornithine + N-Acetyl-L-glutamate (R02282, EC 2.3.1.35). Catalysed by glutamate N-acetyltransferase / amino-acid N-acetyltransferase: argJ.

## Reaction sequence 4
(1) 3-Methyl-2-oxobutanoic acid + Acetyl-CoA => alpha-Isopropylmalate. alpha-Isopropylmalate + CoA <=> Acetyl-CoA + 3-Methyl-2-oxobutanoic acid + H2O (R01213, EC 2.3.3.13). Catalysed by 2-isopropylmalate synthase: cimA (LN652_06265), leuA (LN652_20670).
(2) alpha-Isopropylmalate => (2R,3S)-3-Isopropylmalate. alpha-Isopropylmalate <=> 2-Isopropylmaleate + H2O (R03968, EC 4.2.1.33). Catalysed by 3-isopropylmalate/(R)-2-methylmalate dehydratase large subunit: leuC (LN652_06060); 3-isopropylmalate/(R)-2-methylmalate dehydratase small subunit: leuD (LN652_06055). Then: (2R,3S)-3-Isopropylmalate <=> 2-Isopropylmaleate + H2O (R04001, EC 4.2.1.33). Catalysed by 3-isopropylmalate/(R)-2-methylmalate dehydratase large subunit: leuC; 3-isopropylmalate/(R)-2-methylmalate dehydratase small subunit: leuD.
(3) (2R,3S)-3-Isopropylmalate => 4-Methyl-2-oxopentanoate. (2R,3S)-3-Isopropylmalate + NAD+ <=> (2S)-2-Isopropyl-3-oxosuccinate + NADH + H+ (R04426, EC 1.1.1.85). Catalysed by 3-isopropylmalate dehydrogenase: LN652_06355. Then: 4-Methyl-2-oxopentanoate + CO2 <=> (2S)-2-Isopropyl-3-oxosuccinate (R01652). Non-enzymatic.

## Reaction sequence 5 (genes listed for only part of it)
(1) Pyruvate => (R)-2-Methylmalate. Reaction R07399. No gene is listed for this step.
(2) (R)-2-Methylmalate => 2-Methylmaleate. (R)-2-Methylmalate <=> 2-Methylmaleate + H2O (R03896, EC 4.2.1.35). Catalysed by 3-isopropylmalate/(R)-2-methylmalate dehydratase large subunit: leuC; 3-isopropylmalate/(R)-2-methylmalate dehydratase small subunit: leuD.
(3) 2-Methylmaleate => D-erythro-3-Methylmalate. 2-Methylmaleate + H2O <=> D-erythro-3-Methylmalate (R03898, EC 4.2.1.35). Catalysed by 3-isopropylmalate/(R)-2-methylmalate dehydratase large subunit: leuC; 3-isopropylmalate/(R)-2-methylmalate dehydratase small subunit: leuD.
(4) D-erythro-3-Methylmalate => 2-Oxobutanoate. 2-Oxobutanoate + CO2 + NADH + H+ <=> D-erythro-3-Methylmalate + NAD+ (R00994, EC 1.1.1.85). Catalysed by 3-isopropylmalate dehydrogenase: LN652_06355.

## Further reactions
  L-Aspartate => 4-Phospho-L-aspartate. ATP + L-Aspartate <=> ADP + 4-Phospho-L-aspartate (R00480, EC 2.7.2.4). Catalysed by aspartate kinase: LN652_14590.
  4-Phospho-L-aspartate => L-Aspartate 4-semialdehyde. L-Aspartate 4-semialdehyde + Orthophosphate + NADP+ <=> 4-Phospho-L-aspartate + NADPH + H+ (R02291, EC 1.2.1.11). Catalysed by aspartate-semialdehyde dehydrogenase: LN652_14595.
  2-Oxoglutarate <=> L-Glutamate. L-Alanine + 2-Oxoglutarate <=> Pyruvate + L-Glutamate (R00258, EC 2.6.1.2). Catalysed by alanine-synthesizing transaminase: LN652_13090.
  2-Oxoglutarate => Succinyl-CoA. 2 Reduced ferredoxin + Succinyl-CoA + CO2 + 2 H+ <=> 2 Oxidized ferredoxin + 2-Oxoglutarate + CoA (R01197, EC 1.2.7.11, 1.2.7.3). Catalysed by 2-oxoglutarate/2-oxoacid ferredoxin oxidoreductase subunit alpha: LN652_16275; 2-oxoglutarate/2-oxoacid ferredoxin oxidoreductase subunit beta: LN652_16270.
  2-Oxoglutarate => Succinyl-CoA. 2-Oxoglutarate + CoA + NAD+ <=> Succinyl-CoA + CO2 + NADH + H+ (R08549, EC 1.2.1.105). Catalysed by dihydrolipoyl dehydrogenase: lpdA (LN652_00505), lpdA (LN652_18440); multifunctional 2-oxoglutarate metabolism enzyme: LN652_19940.
  2-Oxoadipate => Glutaryl-CoA. 2-Oxoadipate + CoA + NAD+ <=> Glutaryl-CoA + CO2 + NADH + H+ (R01933, EC 1.2.1.-). Catalysed by dihydrolipoyl dehydrogenase: lpdA.
  Pyruvate => Acetyl-CoA. Pyruvate + CoA + NAD+ <=> Acetyl-CoA + CO2 + NADH + H+ (R00209, EC 1.2.1.104). Catalysed by pyruvate dehydrogenase E1 component: aceE (LN652_20910); dihydrolipoyl dehydrogenase: lpdA; pyruvate dehydrogenase E2 component (dihydrolipoyllysine-residue acetyltransferase): sucB (LN652_00500).
  Pyruvate => Acetyl-CoA. 2 Reduced ferredoxin + Acetyl-CoA + CO2 + 2 H+ <=> 2 Oxidized ferredoxin + Pyruvate + CoA (R01196, EC 1.2.7.11). Catalysed by 2-oxoglutarate/2-oxoacid ferredoxin oxidoreductase subunit alpha: LN652_16275; 2-oxoglutarate/2-oxoacid ferredoxin oxidoreductase subunit beta: LN652_16270.
  3-Methyl-2-oxobutanoic acid => 2-Methylpropanoyl-CoA. 3-Methyl-2-oxobutanoic acid + CoA + NAD+ <=> 2-Methylpropanoyl-CoA + CO2 + NADH + H+ (R01210, EC 1.2.1.25). Catalysed by 2-oxoisovalerate dehydrogenase E1 component subunit alpha: pdhA (LN652_11875); 2-oxoisovalerate dehydrogenase E1 component subunit beta: LN652_11870; dihydrolipoyl dehydrogenase: lpdA; 2-oxoisovalerate dehydrogenase E2 component (dihydrolipoyl transacylase): LN652_11865.
  2-Oxobutanoate <=> (S)-2-Aminobutanoate. (S)-2-Aminobutanoate + 2-Oxoglutarate <=> 2-Oxobutanoate + L-Glutamate (R10991, EC 2.6.1.42). Catalysed by branched-chain amino acid aminotransferase: LN652_01010, LN652_06345.
  (S)-3-Methyl-2-oxopentanoic acid => (S)-2-Methylbutanoyl-CoA. (S)-3-Methyl-2-oxopentanoic acid + CoA + NAD+ <=> (S)-2-Methylbutanoyl-CoA + CO2 + NADH + H+ (R03171, EC 1.2.1.25). Catalysed by 2-oxoisovalerate dehydrogenase E1 component subunit alpha: pdhA; 2-oxoisovalerate dehydrogenase E1 component subunit beta: LN652_11870; dihydrolipoyl dehydrogenase: lpdA; 2-oxoisovalerate dehydrogenase E2 component (dihydrolipoyl transacylase): LN652_11865.
  alpha-Isopropylmalate => (2R,3S)-3-Isopropylmalate. (2R,3S)-3-Isopropylmalate <=> alpha-Isopropylmalate (R10170, EC 4.2.1.33). Catalysed by 3-isopropylmalate/(R)-2-methylmalate dehydratase large subunit: leuC; 3-isopropylmalate/(R)-2-methylmalate dehydratase small subunit: leuD.
  (2R,3S)-3-Isopropylmalate => 4-Methyl-2-oxopentanoate. (2R,3S)-3-Isopropylmalate + NAD+ <=> 4-Methyl-2-oxopentanoate + CO2 + NADH + H+ (R10052, EC 1.1.1.85). Catalysed by 3-isopropylmalate dehydrogenase: LN652_06355.
  4-Methyl-2-oxopentanoate <=> L-Leucine. L-Leucine + 2-Oxoglutarate <=> 4-Methyl-2-oxopentanoate + L-Glutamate (R01090, EC 2.6.1.42). Catalysed by branched-chain amino acid aminotransferase: LN652_01010, LN652_06345.
  4-Methyl-2-oxopentanoate => 3-Methylbutanoyl-CoA. 4-Methyl-2-oxopentanoate + CoA + NAD+ <=> 3-Methylbutanoyl-CoA + CO2 + NADH + H+ (R01651, EC 1.2.1.25). Catalysed by 2-oxoisovalerate dehydrogenase E1 component subunit alpha: pdhA; 2-oxoisovalerate dehydrogenase E1 component subunit beta: LN652_11870; dihydrolipoyl dehydrogenase: lpdA; 2-oxoisovalerate dehydrogenase E2 component (dihydrolipoyl transacylase): LN652_11865.
  L-Alanine <=> Pyruvate. L-Alanine + Glyoxylate <=> Pyruvate + Glycine (R00369, EC 2.6.1.44). Catalysed by alanine-glyoxylate transaminase / serine-glyoxylate transaminase / serine-pyruvate transaminase: LN652_05940.
  2-(2'-Methylthio)ethylmalic acid <=> 3-(2'-Methylthio)ethylmalic acid (R08620, EC 4.2.1.170). Catalysed by 3-isopropylmalate/(R)-2-methylmalate dehydratase large subunit: leuC.
  Links 2-Oxo-5-methylthiopentanoic acid and Homomethionine. 2-Oxo-5-methylthiopentanoic acid + L-Amino acid <=> Homomethionine + 2-Oxo acid (R08622, EC 2.6.1.-). Catalysed by branched-chain amino acid aminotransferase: LN652_01010, LN652_06345.
  2-(3'-Methylthio)propylmalic acid <=> 3-(3'-Methylthio)propylmalic acid (R08624, EC 4.2.1.170). Catalysed by 3-isopropylmalate/(R)-2-methylmalate dehydratase large subunit: leuC.
  Links 2-Oxo-6-methylthiohexanoic acid and Dihomomethionine. 2-Oxo-6-methylthiohexanoic acid + L-Amino acid <=> Dihomomethionine + 2-Oxo acid (R08626, EC 2.6.1.-). Catalysed by branched-chain amino acid aminotransferase: LN652_01010, LN652_06345.
  2-(4'-Methylthio)butylmalic acid <=> 3-(4'-Methylthio)butylmalic acid (R08628, EC 4.2.1.170). Catalysed by 3-isopropylmalate/(R)-2-methylmalate dehydratase large subunit: leuC.
  2-(5'-Methylthio)pentylmalic acid <=> 3-(5'-Methylthio)pentylmalic acid (R08634, EC 4.2.1.170). Catalysed by 3-isopropylmalate/(R)-2-methylmalate dehydratase large subunit: leuC.
  2-(6'-Methylthio)hexylmalic acid <=> 3-(6'-Methylthio)hexylmalic acid (R08641, EC 4.2.1.170). Catalysed by 3-isopropylmalate/(R)-2-methylmalate dehydratase large subunit: leuC.
  2-(7'-Methylthio)heptylmalic acid <=> 3-(7'-Methylthio)heptylmalic acid (R08645, EC 4.2.1.170). Catalysed by 3-isopropylmalate/(R)-2-methylmalate dehydratase large subunit: leuC.

This pathway is 2-Oxocarboxylic acid metabolism - Nocardioides okcheonensis.
KEGG pathway noq01210
Class: Pathway map

2-Oxocarboxylic acids, also called 2-oxo acids and alpha-keto acids, are the most elementary set of metabolites that includes pyruvate (2-oxopropanoate), 2-oxobutanoate, oxaloacetate (2-oxosuccinate) and 2-oxoglutarate. This diagram illustrates the architecture of chain extension and modification reaction modules for 2-oxocarboxylic acids. The chain extension module RM001 is a tricarboxylic pathway where acetyl-CoA derived carbon is used to extend the chain length by one. The chain modification modules RM002 (including RM032) and RM033, together with a reductive amination step (RC00006 or RC00036), generate basic and branched-chain amino acids, respectively. The modification module RM030 is used in the biosynthesis of glucosinolates, a class of plant secondary metabolites, for conversion to oxime followed by addition of thio-glucose moiety. Furthermore, the chain extension from 2-oxoadipate to 2-oxosuberate is followed by coenzyme B biosynthesis in methonogenic archaea.

## Modules complete in this genome
  Valine/isoleucine biosynthesis, pyruvate => valine / 2-oxobutanoate => isoleucine (M00019)
  Ornithine biosynthesis, glutamate => ornithine (M00028)
  Citrate cycle, first carbon oxidation, oxaloacetate => 2-oxoglutarate (M00010)
  Citrate cycle, second carbon oxidation, 2-oxoglutarate => oxaloacetate (M00011)
  Leucine biosynthesis, 2-oxoisovalerate => 2-oxoisocaproate (M00432)
  Pyruvate oxidation, pyruvate => acetyl-CoA (M00307)
